AGORA2 Escherichia coli P0304777 2: Vitamin B6 metabolism
Organism: Escherichia coli P0304777 2
14 reactions and 14 genes.

1. Erythrose 4-phosphate dehydrogenase (E4PD), EC 1.2.1.72
   D-Erythrose 4-phosphate + H2O + NAD+ <-> 4-Phospho-D-erythronate + 2 H+ + NADH  (cytosol)
   Genes: 1116164.3.1729.peg
   MetaNetX MNXR1822

2. Erythronate 4-phosphate (4per) dehydrogenase (PERD), EC 1.1.1.290
   4-Phospho-D-erythronate + NAD+ <-> H+ + NADH + 2-Oxo-3-hydroxy-4-phosphobutanoate  (cytosol)
   Genes: 1116164.3.1309_4.peg or 1116164.3.2735_3.peg
   MetaNetX MNXR4160

3. O-Phospho-4-hydroxy-L-threonine:2-oxoglutarate aminotransferase (OHPBAT), EC 2.6.1.52
   L-glutamate + 2-Oxo-3-hydroxy-4-phosphobutanoate <-> 2-Oxoglutarate + O-Phospho-4-hydroxy-L-threonine  (cytosol)
   Genes: 1116164.3.1180.peg
   MetaNetX MNXR32039

4. 4-Hydroxy-L-threonine synthase (4HTHRS), EC 4.2.3.1
   H2O + O-Phospho-4-hydroxy-L-threonine -> 4-Hydroxy-L-threonine + phosphate  (cytosol)
   Genes: ECP03047772_RS26100
   MetaNetX MNXR239

5. NAD-dependent threonine 4-phosphate dehydrogenase (PHTHRDH), EC 1.1.1.262
   NAD+ + O-Phospho-4-hydroxy-L-threonine <-> 2-Amino-3-oxo-4-phosphonooxybutyrate + H+ + NADH  (cytosol)
   Genes: 1116164.3.450_6.peg
   MetaNetX MNXR85368

6. 4-hydroxythreonine-4-phosphate dehydrogenase (AMOPBHL), EC 1.1.1.262
   2-Amino-3-oxo-4-phosphonooxybutyrate + H+ -> 3-Amino-2-oxopropyl phosphate + CO2  (cytosol)
   MetaNetX MNXR85587

7. pyridoxine 5-phosphate synthase (PDX5PSYN), EC 2.6.99.2
   3-Amino-2-oxopropyl phosphate + 1-deoxy-D-xylulose 5-phosphate -> 2 H2O + H+ + Pyridoxine 5-phosphate + phosphate  (cytosol)
   Genes: 1116164.3.3004.peg
   MetaNetX MNXR8716

8. Pyridoxine 5-Phosphate Oxidase (PDX5PO), EC 1.4.3.5
   O2 + Pyridoxine 5-phosphate -> Hydrogen peroxide + Pyridoxal 5-phosphate  (cytosol)
   Genes: 1116164.3.1930.peg
   MetaNetX MNXR4138

9. Pyridoxal 5-Phosphate Phosphatase (PYDXPP), EC 3.1.3.74
   H2O + Pyridoxal 5-phosphate -> phosphate + Pyridoxal  (cytosol)
   Genes: 1116164.3.1010_16.peg
   Rhea 20536; KEGG R00173; MetaNetX MNXR103368

10. Pyridoxal Kinase (PYDXK), EC 2.7.1.35
   ATP + Pyridoxal -> ADP + H+ + Pyridoxal 5-phosphate  (cytosol)
   Genes: 1116164.3.1928_11.peg or 1116164.3.2858_11.peg
   Rhea 10227; KEGG R00174; MetaNetX MNXR103361

11. pyridoxine 5-phosphate oxidase (anaerboic (PDX5PO2), EC 1.4.3.5
   NAD+ + Pyridoxine 5-phosphate -> H+ + NADH + Pyridoxal 5-phosphate  (cytosol)

12. Pyridoxamine Kinase (PYDAMK), EC 2.7.1.35
   ATP + Pyridoxamine -> ADP + H+ + Pyridoxamine 5-phosphate  (cytosol)
   Genes: ECP03047772_RS10020 or ECP03047772_RS14800
   Rhea 25107; KEGG R02493; MetaNetX MNXR103357

13. Pyridoxamine 5-Phosphate Oxidase (PYAM5POr), EC 1.4.3.5
   H2O + O2 + Pyridoxamine 5-phosphate -> Hydrogen peroxide + Ammonium + Pyridoxal 5-phosphate  (cytosol)
   Genes: ECP03047772_RS10030
   MetaNetX MNXR84084

14. Pyridoxine Kinase (PYDXNK), EC 2.7.1.35
   ATP + Pyridoxine -> ADP + H+ + Pyridoxine 5-phosphate  (cytosol)
   Genes: ECP03047772_RS14800 or ECP03047772_RS10020
   Rhea 25111; KEGG R01909; MetaNetX MNXR103362

Genes: ECP03047772_RS26100, 1116164.3.1729.peg, 1116164.3.1180.peg, 1116164.3.1930.peg, 1116164.3.3004.peg, 1116164.3.1309_4.peg, 1116164.3.2735_3.peg, 1116164.3.450_6.peg, ECP03047772_RS10030, ECP03047772_RS10020, ECP03047772_RS14800, 1116164.3.1928_11.peg, 1116164.3.2858_11.peg, 1116164.3.1010_16.peg